De Novo Triacylglycerol Biosynthesis TG(10:0/22:0/a-13:0) (SMP0108728, PW109770)

Organism: Bos taurus
Category: Metabolic
Propagated by homology from PW032787

Description
A triglyceride (TG, triacylglycerol, TAG, or triacylglyceride) is an ester derived from glycerol and three fatty acids. Triglycerides are the main constituents of body fat in humans and other animals, as well as vegetable fat. They are also present in the blood to enable the bidirectional transference of adipose fat and blood glucose from the liver, and are a major component of human skin oils (Wikipedia). De novo biosynthesis of triglycerides is also known as the phosphatidic acid pathway, and it is mainly associated with the liver and adipose tissue. All membrane-localized enzymes are coloured dark green in the image. First, dihydroxyacetone phosphate (or glycerone phosphate) from glycolysis is used by the cytosolic enzyme glycerol-3-phosphate dehydrogenase [NAD(+)] to synthesize sn-glycerol 3-phosphate. Second, the mitochondrial outer membrane enzyme glycerol-3-phosphate acyltransferase esterifies an acyl-group to the sn-1 position of sn-glycerol 3-phosphate to form 1-acyl-sn-glycerol 3-phosphate (lysophosphatidic acid or LPA). The next three steps are localized to the endoplasmic reticulum membrane. The enzyme 1-acyl-sn-glycerol-3-phosphate acyltransferase converts LPA into phosphatidic acid (1,2-diacyl-sn-glycerol 3-phosphate) by esterifying an acyl-group to the sn-2 position of the glycerol backbone. Next, magnesium-dependent phosphatidate phosphatase catalyzes the conversion of phosphatidic acid into diacylglycerol. Last, the enzyme diacylglycerol O-acyltransferase synthesizes triacylglycerol from diacylglycerol and a fatty acyl-CoA.

Reactions
1. NADH + Dihydroxyacetone phosphate + Hydrogen Ion => NAD + Glycerol 3-phosphate; enzyme: Glycerol-3-phosphate dehydrogenase [NAD(+)], cytoplasmic (GPD1)
2. Decanoyl-CoA + Glycerol 3-phosphate => Coenzyme A + LPA(10:0/0:0); enzyme: Dihydroxyacetone phosphate acyltransferase (GNPAT)
3. Transport: LPA(10:0/0:0) [Mitochondrial Outer Membrane] => LPA(10:0/0:0) [Endoplasmic Reticulum Membrane]
4. LPA(10:0/0:0) + Docosanoyl-CoA => Coenzyme A + PA(10:0/22:0); enzyme: 1-acyl-sn-glycerol-3-phosphate acyltransferase alpha (AGPAT1)
5. Water + PA(10:0/22:0) => DG(10:0/22:0/0:0) + Phosphate; enzyme: Lipin 1 (LPIN1)
6. Anteisotridecanoyl-CoA + DG(10:0/22:0/0:0) => Coenzyme A + TG(10:0/22:0/a-13:0); enzyme: Diacylglycerol O-acyltransferase 1 (DGAT1)

Linked pathways
Glycolysis via Dihydroxyacetone phosphate

Proteins
Glycerol-3-phosphate dehydrogenase [NAD(+)], cytoplasmic (GPD1, Q5EA88); Dihydroxyacetone phosphate acyltransferase (GNPAT, A4IF87); Lipin 1 (LPIN1, E1BPE8); Diacylglycerol O-acyltransferase 1 (DGAT1, Q8MK44); 1-acyl-sn-glycerol-3-phosphate acyltransferase alpha (AGPAT1, Q95JH2)

Metabolites
Anteisotridecanoyl-CoA; Coenzyme A; DG(10:0/22:0/0:0); Decanoyl-CoA; Dihydroxyacetone phosphate; Docosanoyl-CoA; Glycerol 3-phosphate; Hydrogen Ion; LPA(10:0/0:0); NAD; NADH; PA(10:0/22:0); Phosphate; TG(10:0/22:0/a-13:0); Water

References
PMID 8944226